A KEGG organism pathway
Organism: Corynebacterium glutamicum ATCC 13032 (Kyowa Hakko) (Prokaryotes > Bacteria > Actinomycetota > Corynebacterium)
Projected from a reference pathway through KEGG orthologs, so not all of it need apply to this organism.

## Genes
  Cgl1244: DNA ligase (NAD+) [K01972; EC 6.5.1.2]
  Cgl1353: DNA polymerase I - 3'-5' exonuclease and polymerase domains [K02335; EC 2.7.7.7]
  Cgl0776: ATP-dependent DNA helicase UvrD/PcrA/SRS2 [K03657; EC 5.6.2.4]
  Cgl0779: ATP-dependent DNA helicase UvrD/PcrA/SRS2 [K03657; EC 5.6.2.4]
  Cgl0854: ATP-dependent DNA helicase UvrD/PcrA/SRS2 [K03657; EC 5.6.2.4]
  Cgl1376: excinuclease ABC subunit A [K03701]
  Cgl1369: excinuclease ABC subunit B [K03702]
  Cgl1592: excinuclease ABC subunit C [K03703]
  Cgl0963: transcription-repair coupling factor (superfamily II helicase) [K03723; EC 5.6.2.4]
  Cgl0816: DNA excision repair protein ERCC-3 [K10843; EC 5.6.2.4]

The pathway described above: Nucleotide excision repair - Corynebacterium glutamicum ATCC 13032 (Kyowa Hakko)
KEGG pathway cgl03420
Class: Genetic Information Processing > Replication and repair
